Pathway: Fatty acid biosynthesis - Acinetobacter sp. TTH0-4
KEGG pathway att00061
Organism: Acinetobacter sp. TTH0-4 (Prokaryotes > Bacteria > other Gammaproteobacteria > Acinetobacter)
Projected from a reference pathway through KEGG orthologs, so not all of it need apply to this organism.
Only part of this genome's gene assignments is listed here.
Class: Metabolism > Lipid metabolism

[Fatty acid biosynthesis, elongation (module M00083, complete in this genome)]
Step 1: Acetyl-[acyl-carrier protein] + Malonyl-[acyl-carrier protein] => Acetoacetyl-[acp]. Acetyl-[acyl-carrier protein] + Malonyl-[acyl-carrier protein] <=> Acetoacetyl-[acp] + CO2 + Acyl-carrier protein (R04355, EC 2.3.1.41). Catalysed by 3-oxoacyl-[acyl-carrier-protein] synthase I: AMQ28_11415.
Step 2: Acetoacetyl-[acp] <=> (3R)-3-Hydroxybutanoyl-[acyl-carrier protein]. (3R)-3-Hydroxybutanoyl-[acyl-carrier protein] + NADP+ <=> Acetoacetyl-[acp] + NADPH + H+ (R04533, EC 1.1.1.100). Catalysed by 3-oxoacyl-[acyl-carrier protein] reductase: fabG (AMQ28_01505), AMQ28_04790, AMQ28_11760.
Step 3: (3R)-3-Hydroxybutanoyl-[acyl-carrier protein] <=> But-2-enoyl-[acyl-carrier protein]. (3R)-3-Hydroxybutanoyl-[acyl-carrier protein] <=> But-2-enoyl-[acyl-carrier protein] + H2O (R04428, EC 4.2.1.59). Catalysed by 3-hydroxyacyl-[acyl-carrier-protein] dehydratase: AMQ28_13865.
Step 4: But-2-enoyl-[acyl-carrier protein] <=> Butyryl-[acp]. Butyryl-[acp] + NAD+ <=> But-2-enoyl-[acyl-carrier protein] + NADH + H+ (R04429, EC 1.3.1.9). Catalysed by enoyl-[acyl-carrier protein] reductase I: AMQ28_05335. Alternatively: Butyryl-[acp] + NADP+ <=> But-2-enoyl-[acyl-carrier protein] + NADPH + H+ (R04430, EC 1.3.1.10). Catalysed by enoyl-[acyl-carrier protein] reductase I: AMQ28_05335.
Step 5: Butyryl-[acp] + Malonyl-[acyl-carrier protein] => 3-Oxohexanoyl-[acp]. Butyryl-[acp] + Malonyl-[acyl-carrier protein] <=> 3-Oxohexanoyl-[acp] + CO2 + Acyl-carrier protein (R04952, EC 2.3.1.41). Catalysed by 3-oxoacyl-[acyl-carrier-protein] synthase I: AMQ28_11415.
Step 6: 3-Oxohexanoyl-[acp] <=> (3R)-3-Hydroxyhexanoyl-[acyl-carrier protein]. (3R)-3-Hydroxyhexanoyl-[acyl-carrier protein] + NADP+ <=> 3-Oxohexanoyl-[acp] + NADPH + H+ (R04953, EC 1.1.1.100). Catalysed by 3-oxoacyl-[acyl-carrier protein] reductase: fabG, AMQ28_04790, AMQ28_11760.
Step 7: (3R)-3-Hydroxyhexanoyl-[acyl-carrier protein] <=> trans-Hex-2-enoyl-[acp]. (3R)-3-Hydroxyhexanoyl-[acyl-carrier protein] <=> trans-Hex-2-enoyl-[acp] + H2O (R04954, EC 4.2.1.59). Catalysed by 3-hydroxyacyl-[acyl-carrier-protein] dehydratase: AMQ28_13865.
Step 8: trans-Hex-2-enoyl-[acp] <=> Hexanoyl-[acp]. Hexanoyl-[acp] + NAD+ <=> trans-Hex-2-enoyl-[acp] + NADH + H+ (R04955, EC 1.3.1.9). Catalysed by enoyl-[acyl-carrier protein] reductase I: AMQ28_05335. Alternatively: Hexanoyl-[acp] + NADP+ <=> trans-Hex-2-enoyl-[acp] + NADPH + H+ (R04956, EC 1.3.1.10). Catalysed by enoyl-[acyl-carrier protein] reductase I: AMQ28_05335.
Step 9: Hexanoyl-[acp] + Malonyl-[acyl-carrier protein] => 3-Oxooctanoyl-[acp]. Hexanoyl-[acp] + Malonyl-[acyl-carrier protein] <=> 3-Oxooctanoyl-[acp] + CO2 + Acyl-carrier protein (R04957, EC 2.3.1.41). Catalysed by 3-oxoacyl-[acyl-carrier-protein] synthase I: AMQ28_11415.
Step 10: 3-Oxooctanoyl-[acp] <=> (3R)-3-Hydroxyoctanoyl-[acyl-carrier protein]. (3R)-3-Hydroxyoctanoyl-[acyl-carrier protein] + NADP+ <=> 3-Oxooctanoyl-[acp] + NADPH + H+ (R04536, EC 1.1.1.100). Catalysed by 3-oxoacyl-[acyl-carrier protein] reductase: fabG, AMQ28_04790, AMQ28_11760.
Step 11: (3R)-3-Hydroxyoctanoyl-[acyl-carrier protein] <=> trans-Oct-2-enoyl-[acp]. (3R)-3-Hydroxyoctanoyl-[acyl-carrier protein] <=> trans-Oct-2-enoyl-[acp] + H2O (R04537, EC 4.2.1.59). Catalysed by 3-hydroxyacyl-[acyl-carrier-protein] dehydratase: AMQ28_13865.
Step 12: trans-Oct-2-enoyl-[acp] <=> Octanoyl-[acp]. Octanoyl-[acp] + NAD+ <=> trans-Oct-2-enoyl-[acp] + NADH + H+ (R04958, EC 1.3.1.9). Catalysed by enoyl-[acyl-carrier protein] reductase I: AMQ28_05335. Alternatively: Octanoyl-[acp] + NADP+ <=> trans-Oct-2-enoyl-[acp] + NADPH + H+ (R04959, EC 1.3.1.10). Catalysed by enoyl-[acyl-carrier protein] reductase I: AMQ28_05335.
Step 13: Octanoyl-[acp] + Malonyl-[acyl-carrier protein] => 3-Oxodecanoyl-[acp]. Octanoyl-[acp] + Malonyl-[acyl-carrier protein] <=> 3-Oxodecanoyl-[acp] + CO2 + Acyl-carrier protein (R04960, EC 2.3.1.41). Catalysed by 3-oxoacyl-[acyl-carrier-protein] synthase I: AMQ28_11415.
Step 14: 3-Oxodecanoyl-[acp] <=> (3R)-3-Hydroxydecanoyl-[acyl-carrier protein]. (3R)-3-Hydroxydecanoyl-[acyl-carrier protein] + NADP+ <=> 3-Oxodecanoyl-[acp] + NADPH (R04534, EC 1.1.1.100). Catalysed by 3-oxoacyl-[acyl-carrier protein] reductase: fabG, AMQ28_04790, AMQ28_11760.
Step 15: (3R)-3-Hydroxydecanoyl-[acyl-carrier protein] <=> trans-Dec-2-enoyl-[acp]. (3R)-3-Hydroxydecanoyl-[acyl-carrier protein] <=> trans-Dec-2-enoyl-[acp] + H2O (R04535, EC 4.2.1.59). Catalysed by 3-hydroxyacyl-[acyl-carrier-protein] dehydratase: AMQ28_13865.
Step 16: trans-Dec-2-enoyl-[acp] <=> Decanoyl-[acp]. Decanoyl-[acp] + NAD+ <=> trans-Dec-2-enoyl-[acp] + NADH + H+ (R04961, EC 1.3.1.9). Catalysed by enoyl-[acyl-carrier protein] reductase I: AMQ28_05335. Alternatively: Decanoyl-[acp] + NADP+ <=> trans-Dec-2-enoyl-[acp] + NADPH + H+ (R04962, EC 1.3.1.10). Catalysed by enoyl-[acyl-carrier protein] reductase I: AMQ28_05335.
Step 17: Decanoyl-[acp] + Malonyl-[acyl-carrier protein] => 3-Oxododecanoyl-[acp]. Decanoyl-[acp] + Malonyl-[acyl-carrier protein] <=> 3-Oxododecanoyl-[acp] + CO2 + Acyl-carrier protein (R04963, EC 2.3.1.41). Catalysed by 3-oxoacyl-[acyl-carrier-protein] synthase I: AMQ28_11415.
Step 18: 3-Oxododecanoyl-[acp] <=> (3R)-3-Hydroxydodecanoyl-[acyl-carrier protein]. (3R)-3-Hydroxydodecanoyl-[acyl-carrier protein] + NADP+ <=> 3-Oxododecanoyl-[acp] + NADPH + H+ (R04964, EC 1.1.1.100). Catalysed by 3-oxoacyl-[acyl-carrier protein] reductase: fabG, AMQ28_04790, AMQ28_11760.
Step 19: (3R)-3-Hydroxydodecanoyl-[acyl-carrier protein] <=> trans-Dodec-2-enoyl-[acp]. (3R)-3-Hydroxydodecanoyl-[acyl-carrier protein] <=> trans-Dodec-2-enoyl-[acp] + H2O (R04965, EC 4.2.1.59). Catalysed by 3-hydroxyacyl-[acyl-carrier-protein] dehydratase: AMQ28_13865.
Step 20: trans-Dodec-2-enoyl-[acp] <=> Dodecanoyl-[acyl-carrier protein]. Dodecanoyl-[acyl-carrier protein] + NAD+ <=> trans-Dodec-2-enoyl-[acp] + NADH + H+ (R04724, EC 1.3.1.9). Catalysed by enoyl-[acyl-carrier protein] reductase I: AMQ28_05335. Alternatively: Dodecanoyl-[acyl-carrier protein] + NADP+ <=> trans-Dodec-2-enoyl-[acp] + NADPH + H+ (R04725, EC 1.3.1.10). Catalysed by enoyl-[acyl-carrier protein] reductase I: AMQ28_05335.
Step 21: Dodecanoyl-[acyl-carrier protein] + Malonyl-[acyl-carrier protein] => 3-Oxotetradecanoyl-[acp]. Dodecanoyl-[acyl-carrier protein] + Malonyl-[acyl-carrier protein] <=> 3-Oxotetradecanoyl-[acp] + CO2 + Acyl-carrier protein (R04726, EC 2.3.1.41). Catalysed by 3-oxoacyl-[acyl-carrier-protein] synthase I: AMQ28_11415.
Step 22: 3-Oxotetradecanoyl-[acp] <=> (3R)-3-Hydroxytetradecanoyl-[acyl-carrier protein]. (3R)-3-Hydroxytetradecanoyl-[acyl-carrier protein] + NADP+ <=> 3-Oxotetradecanoyl-[acp] + NADPH + H+ (R04566, EC 1.1.1.100). Catalysed by 3-oxoacyl-[acyl-carrier protein] reductase: fabG, AMQ28_04790, AMQ28_11760.
Step 23: (3R)-3-Hydroxytetradecanoyl-[acyl-carrier protein] <=> trans-Tetradec-2-enoyl-[acp]. (3R)-3-Hydroxytetradecanoyl-[acyl-carrier protein] <=> trans-Tetradec-2-enoyl-[acp] + H2O (R04568, EC 4.2.1.59). Catalysed by 3-hydroxyacyl-[acyl-carrier-protein] dehydratase: AMQ28_13865.
Step 24: trans-Tetradec-2-enoyl-[acp] <=> Tetradecanoyl-[acp]. Tetradecanoyl-[acp] + NAD+ <=> trans-Tetradec-2-enoyl-[acp] + NADH + H+ (R04966, EC 1.3.1.9). Catalysed by enoyl-[acyl-carrier protein] reductase I: AMQ28_05335. Alternatively: Tetradecanoyl-[acp] + NADP+ <=> trans-Tetradec-2-enoyl-[acp] + NADPH + H+ (R04967, EC 1.3.1.10). Catalysed by enoyl-[acyl-carrier protein] reductase I: AMQ28_05335.
Step 25: Tetradecanoyl-[acp] + Malonyl-[acyl-carrier protein] => 3-Oxohexadecanoyl-[acp]. Tetradecanoyl-[acp] + Malonyl-[acyl-carrier protein] <=> 3-Oxohexadecanoyl-[acp] + CO2 + Acyl-carrier protein (R04968, EC 2.3.1.41). Catalysed by 3-oxoacyl-[acyl-carrier-protein] synthase I: AMQ28_11415.
Step 26: 3-Oxohexadecanoyl-[acp] <=> (3R)-3-Hydroxypalmitoyl-[acyl-carrier protein]. (3R)-3-Hydroxypalmitoyl-[acyl-carrier protein] + NADP+ <=> 3-Oxohexadecanoyl-[acp] + NADPH + H+ (R04543, EC 1.1.1.100). Catalysed by 3-oxoacyl-[acyl-carrier protein] reductase: fabG, AMQ28_04790, AMQ28_11760.
Step 27: (3R)-3-Hydroxypalmitoyl-[acyl-carrier protein] <=> trans-Hexadec-2-enoyl-[acp]. (3R)-3-Hydroxypalmitoyl-[acyl-carrier protein] <=> trans-Hexadec-2-enoyl-[acp] + H2O (R04544, EC 4.2.1.59). Catalysed by 3-hydroxyacyl-[acyl-carrier-protein] dehydratase: AMQ28_13865.
Step 28: trans-Hexadec-2-enoyl-[acp] <=> Hexadecanoyl-[acp]. Hexadecanoyl-[acp] + NAD+ <=> trans-Hexadec-2-enoyl-[acp] + NADH + H+ (R04969, EC 1.3.1.9). Catalysed by enoyl-[acyl-carrier protein] reductase I: AMQ28_05335. Alternatively: Hexadecanoyl-[acp] + NADP+ <=> trans-Hexadec-2-enoyl-[acp] + NADPH + H+ (R04970, EC 1.3.1.10). Catalysed by enoyl-[acyl-carrier protein] reductase I: AMQ28_05335.

[Fatty acid biosynthesis, initiation (module M00082, partly present)]
Step 1: Acetyl-CoA <=> Malonyl-CoA. ATP + Acetyl-CoA + HCO3- <=> ADP + Orthophosphate + Malonyl-CoA (R00742, EC 6.4.1.2). Catalysed by acetyl-CoA carboxylase, biotin carboxylase subunit: AMQ28_01075; acetyl-CoA carboxylase carboxyl transferase subunit alpha: AMQ28_05255; acetyl-CoA carboxylase carboxyl transferase subunit beta: AMQ28_11100; acetyl-CoA carboxylase biotin carboxyl carrier protein: AMQ28_01070.
Step 2: Malonyl-CoA => Malonyl-[acyl-carrier protein]. Malonyl-CoA + Acyl-carrier protein <=> CoA + Malonyl-[acyl-carrier protein] (R01626, EC 2.3.1.39). Catalysed by [acyl-carrier-protein] S-malonyltransferase: AMQ28_04795.
Step 3: From the substrate of step 1: Acetyl-CoA => Acetyl-[acyl-carrier protein]. Reaction R01624.
Step 4: Acetyl-[acyl-carrier protein] + Malonyl-[acyl-carrier protein] => Acetoacetyl-[acp]. Reaction R04355 (AMQ28_11415), as in step 1 of module M00083.

[Further reactions]
- Hexadecanoic acid => Palmitoyl-CoA. ATP + Hexadecanoic acid + CoA <=> AMP + Palmitoyl-CoA + Diphosphate (R01280, EC 6.2.1.3). Catalysed by long-chain-fatty-acid---CoA ligase: AMQ28_06920.
- Acyl-[acyl-carrier protein] + Malonyl-[acyl-carrier protein] => 3-Oxoacyl-[acyl-carrier protein]. Acyl-[acyl-carrier protein] + Malonyl-[acyl-carrier protein] <=> 3-Oxoacyl-[acyl-carrier protein] + CO2 + Acyl-carrier protein (R02768, EC 2.3.1.41). Catalysed by 3-oxoacyl-[acyl-carrier-protein] synthase I: AMQ28_11415.
- 3-Oxoacyl-[acyl-carrier protein] <=> (3R)-3-Hydroxyacyl-[acyl-carrier protein]. (3R)-3-Hydroxyacyl-[acyl-carrier protein] + NADP+ <=> 3-Oxoacyl-[acyl-carrier protein] + NADPH + H+ (R02767, EC 1.1.1.100). Catalysed by 3-oxoacyl-[acyl-carrier protein] reductase: fabG, AMQ28_04790, AMQ28_11760.
- (3R)-3-Hydroxyacyl-[acyl-carrier protein] <=> trans-2,3-Dehydroacyl-[acyl-carrier protein]. (3R)-3-Hydroxyacyl-[acyl-carrier protein] <=> trans-2,3-Dehydroacyl-[acyl-carrier protein] + H2O (R10208, EC 4.2.1.59). Catalysed by 3-hydroxyacyl-[acyl-carrier-protein] dehydratase: AMQ28_13865.
- trans-2,3-Dehydroacyl-[acyl-carrier protein] <=> Acyl-[acyl-carrier protein]. Acyl-[acyl-carrier protein] + NAD+ <=> trans-2,3-Dehydroacyl-[acyl-carrier protein] + NADH + H+ (R01403, EC 1.3.1.9). Catalysed by enoyl-[acyl-carrier protein] reductase I: AMQ28_05335.
- trans-2,3-Dehydroacyl-[acyl-carrier protein] <=> Acyl-[acyl-carrier protein]. Acyl-[acyl-carrier protein] + NADP+ <=> trans-2,3-Dehydroacyl-[acyl-carrier protein] + NADPH + H+ (R01404, EC 1.3.1.10). Catalysed by enoyl-[acyl-carrier protein] reductase I: AMQ28_05335.
- Hexadecanoyl-[acp] + Malonyl-[acyl-carrier protein] => 3-Oxostearoyl-[acp]. Hexadecanoyl-[acp] + Malonyl-[acyl-carrier protein] <=> 3-Oxostearoyl-[acp] + Acyl-carrier protein + CO2 (R07762, EC 2.3.1.41). Catalysed by 3-oxoacyl-[acyl-carrier-protein] synthase I: AMQ28_11415.
- 3-Oxostearoyl-[acp] <=> (3R)-3-Hydroxyoctadecanoyl-[acyl-carrier protein]. 3-Oxostearoyl-[acp] + NADPH + H+ <=> (3R)-3-Hydroxyoctadecanoyl-[acyl-carrier protein] + NADP+ (R07763, EC 1.1.1.100). Catalysed by 3-oxoacyl-[acyl-carrier protein] reductase: fabG, AMQ28_04790, AMQ28_11760.
- (3R)-3-Hydroxyoctadecanoyl-[acyl-carrier protein] <=> (2E)-Octadecenoyl-[acp]. (3R)-3-Hydroxyoctadecanoyl-[acyl-carrier protein] <=> (2E)-Octadecenoyl-[acp] + H2O (R07764, EC 2.3.1.-, 4.2.1.-). Catalysed by 3-hydroxyacyl-[acyl-carrier-protein] dehydratase: AMQ28_13865.
- (2E)-Octadecenoyl-[acp] <=> Octadecanoyl-[acyl-carrier protein]. (2E)-Octadecenoyl-[acp] + NADH + H+ <=> Octadecanoyl-[acyl-carrier protein] + NAD+ (R07765, EC 1.3.1.9). Catalysed by enoyl-[acyl-carrier protein] reductase I: AMQ28_05335.
- Long-chain fatty acid => Long-chain acyl-CoA. ATP + Long-chain fatty acid + CoA <=> AMP + Diphosphate + Long-chain acyl-CoA (R00390, EC 6.2.1.3). Catalysed by long-chain-fatty-acid---CoA ligase: AMQ28_06920.

[Modules complete in this genome]
- beta-Oxidation, acyl-CoA synthesis (M00086)
- Fatty acid biosynthesis, elongation (M00083)
